# De Novo Triacylglycerol Biosynthesis TG(18:1(11Z)/20:5(5Z,8Z,11Z,14Z,17Z)/24:1(15Z)) (SMP0022088, PW022963)

Organism: Homo sapiens
Category: Metabolite Pathway / Metabolic

## Description
A triglyceride (TG, triacylglycerol, TAG, or triacylglyceride) is an ester derived from glycerol and three fatty acids. Triglycerides are the main constituents of body fat in humans and other animals, as well as vegetable fat. They are also present in the blood to enable the bidirectional transference of adipose fat and blood glucose from the liver, and are a major component of human skin oils. (Wikipedia) De novo biosynthesis of triglycerides is also known as the phosphatidic acid pathway, and it is mainly associated with the liver and adipose tissue. All membrane-localized enzymes are coloured dark green in the image. First, dihydroxyacetone phosphate (or glycerone phosphate) from glycolysis is used by the cytosolic enzyme glycerol-3-phosphate dehydrogenase [NAD(+)] to synthesize sn-glycerol 3-phosphate. Second, the mitochondrial outer membrane enzyme glycerol-3-phosphate acyltransferase esterifies an acyl-group to the sn-1 position of sn-glycerol 3-phosphate to form 1-acyl-sn-glycerol 3-phosphate (lysophosphatidic acid or LPA). The next three steps are localized to the endoplasmic reticulum membrane. The enzyme 1-acyl-sn-glycerol-3-phosphate acyltransferase converts LPA into phosphatidic acid (1,2-diacyl-sn-glycerol 3-phosphate) by esterifying an acyl-group to the sn-2 position of the glycerol backbone. Next, magnesium-dependent phosphatidate phosphatase catalyzes the conversion of phosphatidic acid into diacylglycerol. Last, the enzyme diacylglycerol O-acyltransferase synthesizes triacylglycerol from diacylglycerol and a fatty acyl-CoA.

## Reactions and transport
1. NADH + Dihydroxyacetone phosphate + Hydrogen Ion => NAD + Glycerol 3-phosphate; enzyme: Glycerol-3-phosphate dehydrogenase [NAD(+)], cytoplasmic (GPD1)
2. Glycerol 3-phosphate + cis-Vaccenoyl-CoA => Coenzyme A + LPA(18:1(11Z)/0:0); enzyme: Glycerol-3-phosphate acyltransferase 1, mitochondrial (GPAM)
3. Eicosapentaenoyl-CoA + LPA(18:1(11Z)/0:0) => Coenzyme A + PA(18:1(11Z)/20:5(5Z,8Z,11Z,14Z,17Z)); enzyme: 1-acyl-sn-glycerol-3-phosphate acyltransferase alpha (AGPAT1)
4. Water + PA(18:1(11Z)/20:5(5Z,8Z,11Z,14Z,17Z)) => DG(18:1(11Z)/20:5(5Z,8Z,11Z,14Z,17Z)/0:0) + Phosphate; enzyme: Phosphatidate phosphatase LPIN1 (LPIN1)
5. Nervonoyl-CoA + DG(18:1(11Z)/20:5(5Z,8Z,11Z,14Z,17Z)/0:0) => Coenzyme A + TG(18:1(11Z)/20:5(5Z,8Z,11Z,14Z,17Z)/24:1(15Z)); enzyme: Diacylglycerol O-acyltransferase 1 (DGAT1)

## Linked pathways
Glycolysis via Dihydroxyacetone phosphate

## Proteins
Glycerol-3-phosphate acyltransferase 1, mitochondrial (GPAM, Q9HCL2); Glycerol-3-phosphate dehydrogenase [NAD(+)], cytoplasmic (GPD1, P21695); 1-acyl-sn-glycerol-3-phosphate acyltransferase alpha (AGPAT1, Q99943); Diacylglycerol O-acyltransferase 1 (DGAT1, O75907); Phosphatidate phosphatase LPIN1 (LPIN1, Q14693)

## Metabolites
Coenzyme A; DG(18:1(11Z)/20:5(5Z,8Z,11Z,14Z,17Z)/0:0); Dihydroxyacetone phosphate; Eicosapentaenoyl-CoA; Glycerol 3-phosphate; Hydrogen Ion; LPA(18:1(11Z)/0:0); NAD; NADH; Nervonoyl-CoA; PA(18:1(11Z)/20:5(5Z,8Z,11Z,14Z,17Z)); Phosphate; TG(18:1(11Z)/20:5(5Z,8Z,11Z,14Z,17Z)/24:1(15Z)); Water; cis-Vaccenoyl-CoA

## References
PMID 18238778, PMID 21873652, PMID 16214399, PMID 8944226, PMID 24549054, PMID 7772607, PMID 14702039, PMID 17974005